sa_reduced.xml (maxm4/paSAmcs): genome-scale metabolic model of an organism or community that the file does not name
File sa_reduced.xml in the GitHub repository maxm4/paSAmcs.

The model has 505 reactions, 329 metabolites and 0 genes. Metabolites by compartment: cytosol 247, ext 50, extracellular space 27, compartment w 5.
The model file names no subsystems; reactions are grouped by the subsystem or pathway that their identifiers have in BiGG, VMH, KEGG or MetaCyc, so a group may be only a fragment of its pathway.

Subsystems (reactions, genes):
- Reactions with no subsystem: 370, 0
- Transport: 135, 0